One carbon pool by folate in Nitrobacter hamburgensis X14
Subsystem of KBase model GCF_000013885.1, a genome-scale metabolic model of Nitrobacter hamburgensis X14. It holds 7 reactions and 4 genes.
The model file names no subsystems; reactions are grouped by the subsystem or pathway that their identifiers have in BiGG, VMH, KEGG or MetaCyc, so a group may be only a fragment of its pathway.

1. 5-methyltetrahydrofolate:NADP+ oxidoreductase, EC 1.5.1.20
   NADP + 5-Methyltetrahydrofolate <=> NADPH + H+ + 5-10-Methylenetetrahydrofolate  (cytosol)
   Genes: NHAM_RS01900

2. 5,10-methylenetetrahydrofolate:NADP+ oxidoreductase, EC 1.5.1.5
   NADP + 5-10-Methylenetetrahydrofolate <=> NADPH + 5-10-Methenyltetrahydrofolate  (cytosol)
   Genes: NHAM_RS03165

3. 5,10-Methenyltetrahydrofolate 5-hydrolase(decyclizing), EC 3.5.4.9
   H2O + 5-10-Methenyltetrahydrofolate <=> H+ + 10-Formyltetrahydrofolate  (cytosol)
   Genes: NHAM_RS03165

4. 5-methyltetrahydrofolate:NAD+ oxidoreductase, EC 1.5.1.20
   NAD + 5-Methyltetrahydrofolate <=> NADH + H+ + 5-10-Methylenetetrahydrofolate  (cytosol)
   Genes: NHAM_RS01900

5. 5-Formyltetrahydrofolate cyclo-ligase (ADP-forming), EC 6.3.3.2
   ATP + 5-Formyltetrahydrofolate => ADP + Phosphate + 5-10-Methenyltetrahydrofolate  (cytosol)
   Genes: NHAM_RS18105

6. 5,6,7,8-Tetrahydrofolate:NADP+ oxidoreductase, EC 1.5.1.3
   NADP + Tetrahydrofolate <=> NADPH + H+ + Dihydrofolate  (cytosol)
   Genes: NHAM_RS13985

7. Dihydrofolate:NADP+ oxidoreductase, EC 1.5.1.3
   NADP + Dihydrofolate <=> NADPH + H+ + Folate  (cytosol)
   Genes: NHAM_RS13985

Genes: NHAM_RS01900, NHAM_RS03165, NHAM_RS18105, NHAM_RS13985